filtered-Reactions.tbl (DriesClose/Validation-PaRMMoSaHN): glycolate and glyoxylate degradation III
Organism: an organism or community that the file does not name
3 reactions and 1 gene.

1. Glycolate oxidase, EC 1.1.99.14
   Ubiquinone-8 + Glycolate -> Glyoxalate + Ubiquinol-8  (cytosol)
   Genes: NOEMGP_05255

2. Glycolate:(FAD) 2-oxidoreductase, EC 1.1.99.14
   H+ + FAD + Glycolate -> Glyoxalate + FADH2  (cytosol)
   Genes: NOEMGP_05255

3. Glycolate dehydrogenase (NAD), EC 1.1.99.14
   NAD + Glycolate -> H+ + Glyoxalate + NADH  (cytosol)
   Genes: NOEMGP_05255